Transport reactions (facilitated diffusion) in an organism that the file does not name (part 1 of 3)
Subsystem of ecKmarx (ecModels, model), a genome-scale metabolic model of an organism that the file does not name. It holds 339 reactions and 110 genes.

- 5-aminolevulinate [extracellular] + H+ [extracellular] -> 5-aminolevulinate [cytoplasm] + H+ [cytoplasm]. symport: 5-aminolevulinate, H+ [e]=>[c], encoded by AGP1 or AGP2 or AVT2 or AVT3 or AVT4 or AVT6 or AVT7 or BAP3 or BIO5 or BIO5 or BIO5 or CAN1 or DIP5 or GAP1 or GNP1 or HIP1 or HNM1 or LYP1 or MUP1 or PUT4 or PUT4 or SAM3 or SSY1 or SSY1 or TAT2 or TPO5 or UGA4 or UGA4 or UGA4.
- adenine [extracellular] + H+ [extracellular] -> adenine [cytoplasm] + H+ [cytoplasm]. symport: adenine, H+ [e]=>[c], encoded by FCY2 or FCY2 or FCY2 or FCY2 or FCY2 or TPN1.
- beta-alanine [extracellular] + H+ [extracellular] -> beta-alanine [cytoplasm] + H+ [cytoplasm]. symport: beta-alanine, H+ [e]=>[c], encoded by AGP1 or AGP2 or BAP3 or CAN1 or DIP5 or GAP1 or GNP1 or HIP1 or LYP1 or PUT4 or PUT4 or SAM3 or SSY1 or SSY1 or TAT2.
- biotin [extracellular] + H+ [extracellular] -> biotin [cytoplasm] + H+ [cytoplasm]. symport: biotin H+ [e]=>[c], encoded by VHT1.
- choline [extracellular] + H+ [extracellular] -> choline [cytoplasm] + H+ [cytoplasm]. symport: choline, H+ [e]=>[c], encoded by AGP1 or AGP2 or AVT2 or AVT3 or AVT4 or AVT6 or AVT7 or BAP3 or BIO5 or BIO5 or BIO5 or CAN1 or DIP5 or GAP1 or GNP1 or HIP1 or HNM1 or LYP1 or MUP1 or PUT4 or PUT4 or SAM3 or SSY1 or SSY1 or TAT2 or TPO5 or UGA4 or UGA4 or UGA4.
- cytosine [extracellular] + H+ [extracellular] -> cytosine [cytoplasm] + H+ [cytoplasm]. symport: cytosine, H+ [e]=>[c], encoded by FCY2 or FCY2 or FCY2 or FCY2 or FCY2 or TPN1.
- D-alanine [extracellular] + H+ [extracellular] -> D-alanine [cytoplasm] + H+ [cytoplasm]. symport: D-alanine, H+ [e]=>[c], encoded by AGP1 or AGP2 or AVT2 or AVT3 or AVT4 or AVT6 or AVT7 or BAP3 or BIO5 or BIO5 or BIO5 or CAN1 or DIP5 or GAP1 or GNP1 or HIP1 or HNM1 or LYP1 or MUP1 or PUT4 or PUT4 or SAM3 or SSY1 or SSY1 or TAT2 or TPO5 or UGA4 or UGA4 or UGA4.
- DL-glutamate [extracellular] + H+ [extracellular] -> DL-glutamate [cytoplasm] + H+ [cytoplasm]. symport: DL-glutamate, H+ [e]=>[c], encoded by AGP1 or AGP2 or BAP3 or BIO5 or BIO5 or BIO5 or CAN1 or DIP5 or GAP1 or GNP1 or HIP1 or HNM1 or LYP1 or PUT4 or PUT4 or SAM3 or SSY1 or SSY1 or TAT2 or TPO5 or UGA4 or UGA4 or UGA4.
- gamma-aminobutyrate [extracellular] + H+ [extracellular] -> gamma-aminobutyrate [cytoplasm] + H+ [cytoplasm]. symport: gamma-aminobutyrate, H+ [e]=>[c], encoded by PUT4 or UGA4.
- guanine [extracellular] + H+ [extracellular] -> guanine [cytoplasm] + H+ [cytoplasm]. symport: guanine, H+ [e]=>[c], encoded by FCY2 or FCY2 or FCY2 or FCY2 or FCY2 or TPN1.
- ammonium [extracellular] + H+ [extracellular] -> ammonium [cytoplasm] + H+ [cytoplasm]. symport: H+, ammonium [e]<=>[c], encoded by MEP2 or MEP3.
- H+ [extracellular] + L-selenocysteine [extracellular] -> H+ [cytoplasm] + L-selenocysteine [cytoplasm]. symport: H+, L-selenocysteine [e]=>[c], encoded by AGP1 or AGP2 or AVT2 or AVT3 or AVT4 or AVT6 or AVT7 or BAP3 or BIO5 or BIO5 or BIO5 or CAN1 or DIP5 or GAP1 or GNP1 or HIP1 or HNM1 or LYP1 or MUP1 or PUT4 or PUT4 or SAM3 or SSY1 or SSY1 or TAT2 or TPO5 or UGA4 or UGA4 or UGA4.
- H+ [extracellular] + phosphate [extracellular] -> H+ [cytoplasm] + phosphate [cytoplasm]. symport: H+, phosphate [e]<=>[c], encoded by HXT14 or ITR2 or KHT2 or KHT2 or KHT2 or KLMA_30601 or KLMA_30672 or RAG1 or ywtG.
- H+ [extracellular] + S-adenosyl-L-methionine [extracellular] -> H+ [cytoplasm] + S-adenosyl-L-methionine [cytoplasm]. symport: H+, S-adenosyl-L-methionine [e]=>[c], encoded by SAM3.
- H+ [extracellular] + uridine [extracellular] -> H+ [cytoplasm] + uridine [cytoplasm]. symport: uridine, H+ [e]=>[c], encoded by FUI1 or FUR4 or THI72 or THI72 or THI72.
- ADP [cytoplasm] + ATP [mitochondrion] -> ADP [mitochondrion] + ATP [cytoplasm]. antiport: ADP vs ATP [c]<=>[m], encoded by AAC or ANT1 or LEU5 or OAC1 or ODC2 or PMP47A or TPC1 or mcfL.
- ADP [mitochondrion] + CoA [cytoplasm] -> ADP [cytoplasm] + CoA [mitochondrion]. antiport: ADP vs coenzyme A [c]<=>[m], encoded by AAC or LEU5 or ODC2 or TPC1.
- ADP [cytoplasm] + H+ [mitochondrion] -> ADP [mitochondrion] + H+ [cytoplasm]. antiport: ADP vs H+ [c]<=>[m], encoded by AAC or ANT1 or FLX1 or KLMA_80106 or LEU5 or MRS4 or OAC1 or ODC2 or PET8 or PMP47A or TPC1 or YIA6.
- ADP [extracellular] + H+ [cytoplasm] -> ADP [cytoplasm] + H+ [extracellular]. antiport: ADP vs H+ [e]<=>[c], encoded by AAC or FLX1 or KLMA_80106 or MRS4 or OAC1 or ODC2 or PET8 or PMP47A or TPC1.
- ADP [mitochondrion] + NAD [cytoplasm] -> ADP [cytoplasm] + NAD [mitochondrion]. antiport: ATP vs ADP [c]<=>[m], encoded by AAC or ANT1 or FLX1 or LEU5 or MRS4 or OAC1 or ODC2 or PMP47A or TPC1 or YIA6 or mcfL.
- ATP [cytoplasm] + H+ [mitochondrion] -> ATP [mitochondrion] + H+ [cytoplasm]. antiport: ATP vs H+ [c]<=>[m], encoded by AAC or ANT1 or FLX1 or KLMA_80106 or LEU5 or MRS4 or OAC1 or ODC2 or PET8 or PMP47A or TPC1.
- ATP [extracellular] + H+ [cytoplasm] -> ATP [cytoplasm] + H+ [extracellular]. antiport: ATP vs H+ [e]<=>[c], encoded by AAC or AQR1 or DTR1 or FLX1 or HOL1 or KLMA_10009 or KLMA_30001 or KLMA_50001 or KLMA_60558 or KLMA_70001 or KLMA_80106 or MRS4 or OAC1 or ODC2 or PET8 or PMP47A or QDR3 or TPC1 or TPO1 or TPO3 or VBA1 or fnx1 or fnx1.
- CoA [cytoplasm] + H+ [mitochondrion] -> CoA [mitochondrion] + H+ [cytoplasm]. antiport: coenzyme A vs H+ [c]<=>[m], encoded by AAC or FLX1 or LEU5 or MRS4 or ODC2 or PMP47A or TPC1 or YIA6.
- GDP [cytoplasm] + GTP [mitochondrion] -> GDP [mitochondrion] + GTP [cytoplasm]. antiport: GDP vs GTP [c]<=>[e], encoded by ODC2 or PET8.
- H+ [cytoplasm] + phosphate [cytoplasm] -> H+ [mitochondrion] + phosphate [mitochondrion]. antiport: H+ vs phosphate [c]<=>[m], encoded by AAC or FLX1 or OAC1 or ODC2 or TPC1 or mcfL.
- H+ [cytoplasm] + phosphate [extracellular] -> H+ [extracellular] + phosphate [cytoplasm]. antiport: H+ vs phosphate [e]<=>[c], encoded by AAC or FLX1 or OAC1 or ODC2 or TPC1 or mcfL.
- H+ [cytoplasm] + riboflavin [extracellular] -> H+ [extracellular] + riboflavin [cytoplasm]. antiport: H+ vs riboflavin [e]<=>[c], encoded by AQR1 or ARN1 or ARN2 or ARN2 or ARN2 or DTR1 or GEX1 or HOL1 or KLMA_10009 or KLMA_30001 or KLMA_50001 or KLMA_50327 or KLMA_60558 or KLMA_70001 or QDR3 or SIT1 or TPO1 or TPO3 or VBA1 or fnx1 or fnx1.
- H+ [extracellular] + sodium [cytoplasm] -> H+ [cytoplasm] + sodium [extracellular]. antiport: H+, sodium [e]<=>[c], encoded by NHA1.
- ammonium [cytoplasm] + H+ [cytoplasm] -> ammonium [extracellular] + H+ [extracellular]. symport: H+, ammonium [e]<=>[c] (reversible), encoded by MEP2 or MEP3.
- H+ [cytoplasm] + phosphate [cytoplasm] -> H+ [extracellular] + phosphate [extracellular]. symport: H+, phosphate [e]<=>[c] (reversible), encoded by HXT14 or ITR2 or KHT2 or KHT2 or KHT2 or KLMA_30601 or KLMA_30672 or RAG1 or ywtG.
- ADP [mitochondrion] + ATP [cytoplasm] -> ADP [cytoplasm] + ATP [mitochondrion]. antiport: ADP vs ATP [c]<=>[m] (reversible), encoded by AAC or ANT1 or LEU5 or OAC1 or ODC2 or PMP47A or TPC1 or mcfL.
- ADP [cytoplasm] + CoA [mitochondrion] -> ADP [mitochondrion] + CoA [cytoplasm]. antiport: ADP vs coenzyme A [c]<=>[m] (reversible), encoded by AAC or LEU5 or ODC2 or TPC1.
- ADP [mitochondrion] + H+ [cytoplasm] -> ADP [cytoplasm] + H+ [mitochondrion]. antiport: ADP vs H+ [c]<=>[m] (reversible), encoded by AAC or ANT1 or FLX1 or KLMA_80106 or LEU5 or MRS4 or OAC1 or ODC2 or PET8 or PMP47A or TPC1 or YIA6.
- ADP [cytoplasm] + H+ [extracellular] -> ADP [extracellular] + H+ [cytoplasm]. antiport: ADP vs H+ [e]<=>[c] (reversible), encoded by AAC or FLX1 or KLMA_80106 or MRS4 or OAC1 or ODC2 or PET8 or PMP47A or TPC1.
- ADP [cytoplasm] + NAD [mitochondrion] -> ADP [mitochondrion] + NAD [cytoplasm]. antiport: ATP vs ADP [c]<=>[m] (reversible), encoded by AAC or ANT1 or FLX1 or LEU5 or MRS4 or OAC1 or ODC2 or PMP47A or TPC1 or YIA6 or mcfL.
- ATP [mitochondrion] + H+ [cytoplasm] -> ATP [cytoplasm] + H+ [mitochondrion]. antiport: ATP vs H+ [c]<=>[m] (reversible), encoded by AAC or ANT1 or FLX1 or KLMA_80106 or LEU5 or MRS4 or OAC1 or ODC2 or PET8 or PMP47A or TPC1.
- ATP [cytoplasm] + H+ [extracellular] -> ATP [extracellular] + H+ [cytoplasm]. antiport: ATP vs H+ [e]<=>[c] (reversible), encoded by AAC or AQR1 or DTR1 or FLX1 or HOL1 or KLMA_10009 or KLMA_30001 or KLMA_50001 or KLMA_60558 or KLMA_70001 or KLMA_80106 or MRS4 or OAC1 or ODC2 or PET8 or PMP47A or QDR3 or TPC1 or TPO1 or TPO3 or VBA1 or fnx1 or fnx1.
- CoA [mitochondrion] + H+ [cytoplasm] -> CoA [cytoplasm] + H+ [mitochondrion]. antiport: coenzyme A vs H+ [c]<=>[m] (reversible), encoded by AAC or FLX1 or LEU5 or MRS4 or ODC2 or PMP47A or TPC1 or YIA6.
- GDP [mitochondrion] + GTP [cytoplasm] -> GDP [cytoplasm] + GTP [mitochondrion]. antiport: GDP vs GTP [c]<=>[e] (reversible), encoded by ODC2 or PET8.
- H+ [mitochondrion] + phosphate [mitochondrion] -> H+ [cytoplasm] + phosphate [cytoplasm]. antiport: H+ vs phosphate [c]<=>[m] (reversible), encoded by AAC or FLX1 or OAC1 or ODC2 or TPC1 or mcfL.
- H+ [extracellular] + phosphate [cytoplasm] -> H+ [cytoplasm] + phosphate [extracellular]. antiport: H+ vs phosphate [e]<=>[c] (reversible), encoded by AAC or FLX1 or OAC1 or ODC2 or TPC1 or mcfL.
- H+ [cytoplasm] + sodium [extracellular] -> H+ [extracellular] + sodium [cytoplasm]. antiport: H+, sodium [e]<=>[c] (reversible), encoded by NHA1.
- (R)-pantothenate [extracellular] + H+ [extracellular] -> (R)-pantothenate [cytoplasm] + H+ [cytoplasm]. symport: (R)-pantothenate, H+ [e]=>[c], encoded by DAL5 or DAL5 or FEN2 or FEN2 or KLMA_20284 or KLMA_40006 or KLMA_50121 or SEO1 or THI73 or TNA1 or VHT1 or YCT1 or YCT1.
- (R)-pantothenate [cytoplasm] + H+ [cytoplasm] -> (R)-pantothenate [extracellular] + H+ [extracellular]. symport: (R)-pantothenate, H+ [e]=>[c] (reversible), encoded by DAL5 or DAL5 or FEN2 or FEN2 or KLMA_20284 or KLMA_40006 or KLMA_50121 or SEO1 or THI73 or TNA1 or VHT1 or YCT1 or YCT1.
- (S)-malate [cytoplasm] + fumarate [extracellular] -> (S)-malate [extracellular] + fumarate [cytoplasm]. symport: (S)-malate, fumarate [e]<=>[c], encoded by OAC1 or ODC2.
- (S)-malate [extracellular] + H+ [cytoplasm] -> (S)-malate [cytoplasm] + H+ [extracellular]. antiport: (S)-malate vs H+ [e]<=>[c], encoded by AAC or FLX1 or MRS4 or OAC1 or ODC2 or PET8 or TPC1 or mcfL.
- (S)-malate [cytoplasm] + oxaloacetate [extracellular] -> (S)-malate [extracellular] + oxaloacetate [cytoplasm]. symport: (S)-malate, oxaloacetate [e]<=>[c], encoded by OAC1 or ODC2.
- (S)-malate [extracellular] + phosphate [cytoplasm] -> (S)-malate [cytoplasm] + phosphate [extracellular]. antiport: (S)-malate vs phosphate [c]<=>[e], encoded by FLX1 or OAC1 or ODC2 or PET8 or TPC1.
- (S)-malate [cytoplasm] + succinate [extracellular] -> (S)-malate [extracellular] + succinate [cytoplasm]. symport: (S)-malate, succinate [e]<=>[c], encoded by OAC1 or ODC2.
- (S)-malate [extracellular] + fumarate [cytoplasm] -> (S)-malate [cytoplasm] + fumarate [extracellular]. symport: (S)-malate, fumarate [e]<=>[c] (reversible), encoded by OAC1 or ODC2.
- (S)-malate [cytoplasm] + 2-oxoglutarate [extracellular] -> (S)-malate [extracellular] + 2-oxoglutarate [cytoplasm]. antiport: (S)-malate vs 2-oxoglutarate [e]<=>[c], encoded by AAC or FLX1 or OAC1 or ODC2.
- (S)-malate [extracellular] + oxaloacetate [cytoplasm] -> (S)-malate [cytoplasm] + oxaloacetate [extracellular]. symport: (S)-malate, oxaloacetate [e]<=>[c] (reversible), encoded by OAC1 or ODC2.
- (S)-malate [cytoplasm] + citrate [extracellular] + H+ [extracellular] -> (S)-malate [extracellular] + citrate [cytoplasm] + H+ [cytoplasm]. antiport: (S)-malate vs citrate, H+ [e]<=>[c], encoded by AAC or FLX1 or KLMA_80106 or MRS4 or OAC1 or ODC2 or PET8 or PMP47A or TPC1 or mcfL.
- (S)-malate [extracellular] + succinate [cytoplasm] -> (S)-malate [cytoplasm] + succinate [extracellular]. symport: (S)-malate, succinate [e]<=>[c] (reversible), encoded by OAC1 or ODC2.
- (S)-malate [cytoplasm] + H+ [extracellular] + isocitrate [extracellular] -> (S)-malate [extracellular] + H+ [cytoplasm] + isocitrate [cytoplasm]. antiport: (S)-malate vs isocitrate,H+ [e]<=>[c], encoded by AAC or FLX1 or KLMA_80106 or MRS4 or OAC1 or ODC2 or PET8 or PMP47A or TPC1 or mcfL.
- (S)-malate [extracellular] + 2-oxoglutarate [cytoplasm] -> (S)-malate [cytoplasm] + 2-oxoglutarate [extracellular]. antiport: (S)-malate vs 2-oxoglutarate [e]<=>[c] (reversible), encoded by AAC or FLX1 or OAC1 or ODC2.
- (S)-malate [cytoplasm] + phosphate [mitochondrion] -> (S)-malate [mitochondrion] + phosphate [cytoplasm]. antiport: (S)-malate vs phosphate [m]<=>[c], encoded by FLX1 or OAC1 or ODC2 or PET8 or TPC1.
- (S)-malate [mitochondrion] + phosphate [cytoplasm] -> (S)-malate [cytoplasm] + phosphate [mitochondrion]. antiport: (S)-malate vs phosphate [m]<=>[c] (reversible), encoded by FLX1 or OAC1 or ODC2 or PET8 or TPC1.
- (S)-malate [cytoplasm] + H+ [extracellular] -> (S)-malate [extracellular] + H+ [cytoplasm]. antiport: (S)-malate vs H+ [e]<=>[c] (reversible), encoded by AAC or FLX1 or MRS4 or OAC1 or ODC2 or PET8 or TPC1 or mcfL.
- (S)-malate [extracellular] + citrate [cytoplasm] + H+ [cytoplasm] -> (S)-malate [cytoplasm] + citrate [extracellular] + H+ [extracellular]. antiport: (S)-malate vs citrate, H+ [e]<=>[c] (reversible), encoded by AAC or FLX1 or KLMA_80106 or MRS4 or OAC1 or ODC2 or PET8 or PMP47A or TPC1 or mcfL.
- (S)-malate [cytoplasm] + phosphate [extracellular] -> (S)-malate [extracellular] + phosphate [cytoplasm]. antiport: (S)-malate vs phosphate [c]<=>[e] (reversible), encoded by FLX1 or OAC1 or ODC2 or PET8 or TPC1.
- (S)-malate [extracellular] + H+ [cytoplasm] + isocitrate [cytoplasm] -> (S)-malate [cytoplasm] + H+ [extracellular] + isocitrate [extracellular]. antiport: (S)-malate vs isocitrate,H+ [e]<=>[c] (reversible), encoded by AAC or FLX1 or KLMA_80106 or MRS4 or OAC1 or ODC2 or PET8 or PMP47A or TPC1 or mcfL.
- H+ [cytoplasm] + isocitrate [extracellular] -> H+ [extracellular] + isocitrate [cytoplasm]. antiport: H+ vs isocitrate [c]<=>[e], encoded by OAC1 or ODC2 or mcfL.
- H+ [extracellular] + isocitrate [cytoplasm] -> H+ [cytoplasm] + isocitrate [extracellular]. antiport: H+ vs isocitrate [c]<=>[e] (reversible), encoded by OAC1 or ODC2 or mcfL.
- H+ [extracellular] + isocitrate [extracellular] + phosphoenolpyruvate [cytoplasm] -> H+ [cytoplasm] + isocitrate [cytoplasm] + phosphoenolpyruvate [extracellular]. antiport: H+, isocitrate vs phosphoenolpyruvate [e]<=>[c], encoded by AAC or FLX1 or KLMA_80106 or MRS4 or OAC1 or ODC2 or PET8 or PMP47A or TPC1 or mcfL.
- H+ [cytoplasm] + isocitrate [cytoplasm] + phosphoenolpyruvate [extracellular] -> H+ [extracellular] + isocitrate [extracellular] + phosphoenolpyruvate [cytoplasm]. antiport: H+, isocitrate vs phosphoenolpyruvate [e]<=>[c] (reversible), encoded by AAC or FLX1 or KLMA_80106 or MRS4 or OAC1 or ODC2 or PET8 or PMP47A or TPC1 or mcfL.
- citrate [extracellular] + H+ [extracellular] + phosphoenolpyruvate [cytoplasm] -> citrate [cytoplasm] + H+ [cytoplasm] + phosphoenolpyruvate [extracellular]. antiport: citrate, H+ vs phosphoenolpyruvate [e]<=>[c], encoded by AAC or FLX1 or KLMA_80106 or MRS4 or OAC1 or ODC2 or PET8 or PMP47A or TPC1 or mcfL.
- citrate [cytoplasm] + H+ [extracellular] -> citrate [extracellular] + H+ [cytoplasm]. antiport: citrate vs H+ [e]<=>[c] (reversible), encoded by AAC or FLX1 or MRS4 or OAC1 or ODC2 or PET8 or TPC1 or mcfL.
- citrate [extracellular] + H+ [extracellular] -> citrate [cytoplasm] + H+ [cytoplasm]. symport: citrate, H+ [e]=>[c], encoded by FSF1.
- citrate [cytoplasm] + H+ [cytoplasm] + phosphoenolpyruvate [extracellular] -> citrate [extracellular] + H+ [extracellular] + phosphoenolpyruvate [cytoplasm]. antiport: citrate, H+ vs phosphoenolpyruvate [e]<=>[c] (reversible), encoded by AAC or FLX1 or KLMA_80106 or MRS4 or OAC1 or ODC2 or PET8 or PMP47A or TPC1 or mcfL.
- citrate [extracellular] + H+ [cytoplasm] -> citrate [cytoplasm] + H+ [extracellular]. antiport: citrate vs H+ [e]<=>[c], encoded by AAC or FLX1 or MRS4 or OAC1 or ODC2 or PET8 or TPC1 or mcfL.
- citrate [cytoplasm] + H+ [cytoplasm] + succinate [extracellular] -> citrate [extracellular] + H+ [extracellular] + succinate [cytoplasm]. antiport: citrate, H+ vs succinate [e]<=>[c] (reversible), encoded by AAC or FLX1 or KLMA_80106 or MRS4 or OAC1 or ODC2 or PET8 or PMP47A or TPC1 or mcfL.
- citrate [extracellular] + H+ [extracellular] + succinate [cytoplasm] -> citrate [cytoplasm] + H+ [cytoplasm] + succinate [extracellular]. antiport: citrate, H+ vs succinate [e]<=>[c], encoded by AAC or FLX1 or KLMA_80106 or MRS4 or OAC1 or ODC2 or PET8 or PMP47A or TPC1 or mcfL.
- 2-oxoglutarate [cytoplasm] + succinate [extracellular] -> 2-oxoglutarate [extracellular] + succinate [cytoplasm]. symport: 2-oxoglutarate, succinate [e]<=>[c], encoded by OAC1 or ODC2.
- 2-oxoglutarate [extracellular] + H+ [cytoplasm] -> 2-oxoglutarate [cytoplasm] + H+ [extracellular]. antiport: 2-oxoglutarate vs H+ [e]<=>[c], encoded by AAC or FLX1 or MRS4 or OAC1 or ODC2 or PET8 or TPC1 or mcfL.
- 2-oxoglutarate [cytoplasm] + fumarate [extracellular] -> 2-oxoglutarate [extracellular] + fumarate [cytoplasm]. symport: 2-oxoglutarate, fumarate [e]<=>[c], encoded by OAC1 or ODC2.
- 2-oxoglutarate [extracellular] + fumarate [cytoplasm] -> 2-oxoglutarate [cytoplasm] + fumarate [extracellular]. symport: 2-oxoglutarate, fumarate [e]<=>[c] (reversible), encoded by OAC1 or ODC2.
- 2-oxoglutarate [cytoplasm] + oxaloacetate [extracellular] -> 2-oxoglutarate [extracellular] + oxaloacetate [cytoplasm]. symport: 2-oxoglutarate, oxaloacetate [e]<=>[c], encoded by OAC1 or ODC2.
- 2-oxoglutarate [extracellular] + oxaloacetate [cytoplasm] -> 2-oxoglutarate [cytoplasm] + oxaloacetate [extracellular]. symport: 2-oxoglutarate, oxaloacetate [e]<=>[c] (reversible), encoded by OAC1 or ODC2.
- 2-oxoglutarate [cytoplasm] + H+ [extracellular] -> 2-oxoglutarate [extracellular] + H+ [cytoplasm]. antiport: 2-oxoglutarate vs H+ [e]<=>[c] (reversible), encoded by AAC or FLX1 or MRS4 or OAC1 or ODC2 or PET8 or TPC1 or mcfL.
- 2-oxoglutarate [extracellular] + succinate [cytoplasm] -> 2-oxoglutarate [cytoplasm] + succinate [extracellular]. symport: 2-oxoglutarate, succinate [e]<=>[c] (reversible), encoded by OAC1 or ODC2.
- oxaloacetate [cytoplasm] + succinate [extracellular] -> oxaloacetate [extracellular] + succinate [cytoplasm]. symport: oxaloacetate, succinate [e]<=>[c], encoded by OAC1 or ODC2.
- fumarate [cytoplasm] + oxaloacetate [extracellular] -> fumarate [extracellular] + oxaloacetate [cytoplasm]. symport: fumarate, oxaloacetate [e]<=>[c], encoded by OAC1 or ODC2.
- fumarate [extracellular] + succinate [cytoplasm] -> fumarate [cytoplasm] + succinate [extracellular]. antiport: fumarate vs succinate [e]<=>[c], encoded by AAC or FLX1 or MRS4 or OAC1 or ODC2 or PET8 or TPC1.
- fumarate [cytoplasm] + succinate [mitochondrion] -> fumarate [mitochondrion] + succinate [cytoplasm]. antiport: fumarate vs succinate [c]<=>[m], encoded by AAC or FLX1 or MRS4 or OAC1 or ODC2 or PET8 or TPC1.
- fumarate [mitochondrion] + succinate [cytoplasm] -> fumarate [cytoplasm] + succinate [mitochondrion]. antiport: fumarate vs succinate [c]<=>[m] (reversible), encoded by AAC or FLX1 or MRS4 or OAC1 or ODC2 or PET8 or TPC1.
- fumarate [cytoplasm] + succinate [extracellular] -> fumarate [extracellular] + succinate [cytoplasm]. antiport: fumarate vs succinate [e]<=>[c] (reversible), encoded by AAC or FLX1 or MRS4 or OAC1 or ODC2 or PET8 or TPC1.
- fumarate [extracellular] + oxaloacetate [cytoplasm] -> fumarate [cytoplasm] + oxaloacetate [extracellular]. symport: fumarate, oxaloacetate [e]<=>[c] (reversible), encoded by OAC1 or ODC2.
- H+ [cytoplasm] + oxaloacetate [extracellular] -> H+ [extracellular] + oxaloacetate [cytoplasm]. antiport: H+ vs oxaloacetate [e]<=>[c], encoded by AAC or FLX1 or MRS4 or OAC1 or ODC2 or PET8 or TPC1 or mcfL.
- H+ [cytoplasm] + oxaloacetate [cytoplasm] -> H+ [mitochondrion] + oxaloacetate [mitochondrion]. antiport: H+ vs oxaloacetate [c]<=>[m], encoded by AAC or FLX1 or MRS4 or OAC1 or ODC2 or PET8 or TPC1 or mcfL.
- H+ [mitochondrion] + oxaloacetate [mitochondrion] -> H+ [cytoplasm] + oxaloacetate [cytoplasm]. antiport: H+ vs oxaloacetate [c]<=>[m] (reversible), encoded by AAC or FLX1 or MRS4 or OAC1 or ODC2 or PET8 or TPC1 or mcfL.
- H+ [extracellular] + oxaloacetate [cytoplasm] -> H+ [cytoplasm] + oxaloacetate [extracellular]. antiport: H+ vs oxaloacetate [e]<=>[c] (reversible), encoded by AAC or FLX1 or MRS4 or OAC1 or ODC2 or PET8 or TPC1 or mcfL.
- oxaloacetate [extracellular] + succinate [cytoplasm] -> oxaloacetate [cytoplasm] + succinate [extracellular]. symport: oxaloacetate, succinate [e]<=>[c] (reversible), encoded by OAC1 or ODC2.
- phosphate [cytoplasm] + succinate [extracellular] -> phosphate [extracellular] + succinate [cytoplasm]. antiport: phosphate vs succinate [m]<=>[c], encoded by FLX1 or OAC1 or ODC2 or PET8 or TPC1.
- H+ [extracellular] + succinate [cytoplasm] -> H+ [cytoplasm] + succinate [extracellular]. antiport: H+ vs succinate [e]<=>[c], encoded by AAC or AQR1 or ARN1 or ARN2 or ARN2 or ARN2 or DTR1 or FLX1 or GEX1 or HOL1 or KLMA_10009 or KLMA_30001 or KLMA_50001 or KLMA_50327 or KLMA_60558 or KLMA_70001 or OAC1 or ODC2 or QDR3 or SIT1 or TPC1 or TPO1 or TPO3 or VBA1 or fnx1 or fnx1 or mcfL.
- H+ [cytoplasm] + succinate [extracellular] -> H+ [extracellular] + succinate [cytoplasm]. antiport: H+ vs succinate [e]<=>[c] (reversible), encoded by AAC or AQR1 or ARN1 or ARN2 or ARN2 or ARN2 or DTR1 or FLX1 or GEX1 or HOL1 or KLMA_10009 or KLMA_30001 or KLMA_50001 or KLMA_50327 or KLMA_60558 or KLMA_70001 or OAC1 or ODC2 or QDR3 or SIT1 or TPC1 or TPO1 or TPO3 or VBA1 or fnx1 or fnx1 or mcfL.
- H+ [extracellular] + isocitrate [extracellular] + succinate [cytoplasm] -> H+ [cytoplasm] + isocitrate [cytoplasm] + succinate [extracellular]. antiport: H+, isocitrate vs succinate [e]<=>[c], encoded by AAC or FLX1 or KLMA_80106 or MRS4 or OAC1 or ODC2 or PET8 or PMP47A or TPC1 or mcfL.
- H+ [cytoplasm] + isocitrate [cytoplasm] + succinate [extracellular] -> H+ [extracellular] + isocitrate [extracellular] + succinate [cytoplasm]. antiport: H+, isocitrate vs succinate [e]<=>[c] (reversible), encoded by AAC or FLX1 or KLMA_80106 or MRS4 or OAC1 or ODC2 or PET8 or PMP47A or TPC1 or mcfL.
- phosphate [mitochondrion] + succinate [cytoplasm] -> phosphate [cytoplasm] + succinate [mitochondrion]. antiport: phosphate vs succinate [m]<=>[c], encoded by FLX1 or OAC1 or ODC2 or PET8 or TPC1.
- phosphate [cytoplasm] + succinate [mitochondrion] -> phosphate [mitochondrion] + succinate [cytoplasm]. antiport: phosphate vs succinate [m]<=>[c] (reversible), encoded by FLX1 or OAC1 or ODC2 or PET8 or TPC1.
- phosphate [extracellular] + succinate [cytoplasm] -> phosphate [cytoplasm] + succinate [extracellular]. antiport: phosphate vs succinate [m]<=>[c] (reversible), encoded by FLX1 or OAC1 or ODC2 or PET8 or TPC1.
- phosphate [extracellular] + phosphoenolpyruvate [cytoplasm] -> phosphate [cytoplasm] + phosphoenolpyruvate [extracellular]. antiport: phosphate vs phosphoenolpyruvate [e]<=>[c] (reversible), encoded by KLMA_50267 or SLY41.
- phosphate [cytoplasm] + phosphoenolpyruvate [extracellular] -> phosphate [extracellular] + phosphoenolpyruvate [cytoplasm]. antiport: phosphate vs phosphoenolpyruvate [e]<=>[c], encoded by KLMA_50267 or SLY41.
- 2 H+ [extracellular] + urea [extracellular] -> 2 H+ [cytoplasm] + urea [cytoplasm]. symport: 2 H+, urea [e]<=>[c], encoded by DUR3 or DUR3.
- 2 H+ [cytoplasm] + urea [cytoplasm] -> 2 H+ [extracellular] + urea [extracellular]. symport: 2 H+, urea [e]<=>[c] (reversible), encoded by DUR3 or DUR3.
- 8-amino-7-oxononanoate [extracellular] + H+ [extracellular] -> 8-amino-7-oxononanoate [cytoplasm] + H+ [cytoplasm]. symport: 8-amino-7-oxononanoate, H+[e]<=>[c], encoded by AGP1 or AGP2 or AVT2 or AVT3 or AVT4 or AVT6 or AVT7 or BAP3 or BIO5 or BIO5 or BIO5 or CAN1 or DIP5 or GAP1 or GNP1 or HIP1 or HNM1 or LYP1 or MUP1 or PUT4 or PUT4 or SAM3 or SSY1 or SSY1 or TAT2 or TPO5 or UGA4 or UGA4 or UGA4.
- 8-amino-7-oxononanoate [cytoplasm] + H+ [cytoplasm] -> 8-amino-7-oxononanoate [extracellular] + H+ [extracellular]. symport: 8-amino-7-oxononanoate, H+[e]<=>[c] (reversible), encoded by AGP1 or AGP2 or AVT2 or AVT3 or AVT4 or AVT6 or AVT7 or BAP3 or BIO5 or BIO5 or BIO5 or CAN1 or DIP5 or GAP1 or GNP1 or HIP1 or HNM1 or LYP1 or MUP1 or PUT4 or PUT4 or SAM3 or SSY1 or SSY1 or TAT2 or TPO5 or UGA4 or UGA4 or UGA4.
- alpha-D-glucose [extracellular] + H+ [extracellular] -> alpha-D-glucose [cytoplasm] + H+ [cytoplasm]. symport: alpha-D-glucose, H+ [e]<=>[c], encoded by HGT1 or HGT1 or HGT1 or HGT1 or HXT14 or HXT15 or ITR2 or KHT2 or KHT2 or KHT2 or KLMA_20402 or KLMA_20580 or KLMA_70050 or LAC12 or LAC12 or LAC12 or LAC12 or PLT5 or RAG1 or RAG1 or SNF3 or STL1 or STL1 or ywtG or ywtG.
- alpha-D-glucose [cytoplasm] + H+ [cytoplasm] -> alpha-D-glucose [extracellular] + H+ [extracellular]. symport: alpha-D-glucose, H+ [e]<=>[c] (reversible), encoded by HGT1 or HGT1 or HGT1 or HGT1 or HXT14 or HXT15 or ITR2 or KHT2 or KHT2 or KHT2 or KLMA_20402 or KLMA_20580 or KLMA_70050 or LAC12 or LAC12 or LAC12 or LAC12 or PLT5 or RAG1 or RAG1 or SNF3 or STL1 or STL1 or ywtG or ywtG.
- beta-D-fructose [extracellular] + H+ [extracellular] -> beta-D-fructose [cytoplasm] + H+ [cytoplasm]. symport: beta-D-fructose, H+ [e]<=>[c], encoded by HGT1 or HGT1 or HGT1 or HGT1 or HXT14 or HXT15 or ITR2 or KHT2 or KHT2 or KHT2 or KLMA_20402 or KLMA_20580 or KLMA_70050 or LAC12 or LAC12 or LAC12 or LAC12 or PLT5 or RAG1 or RAG1 or SNF3 or STL1 or STL1 or ywtG or ywtG.
- beta-D-fructose [cytoplasm] + H+ [cytoplasm] -> beta-D-fructose [extracellular] + H+ [extracellular]. symport: beta-D-fructose, H+ [e]<=>[c] (reversible), encoded by HGT1 or HGT1 or HGT1 or HGT1 or HXT14 or HXT15 or ITR2 or KHT2 or KHT2 or KHT2 or KLMA_20402 or KLMA_20580 or KLMA_70050 or LAC12 or LAC12 or LAC12 or LAC12 or PLT5 or RAG1 or RAG1 or SNF3 or STL1 or STL1 or ywtG or ywtG.
- beta-D-fructose [extracellular] + urate [cytoplasm] -> beta-D-fructose [cytoplasm] + urate [extracellular]. antiport: beta-D-fructose vs urate [e]<=>[c], encoded by HGT1 or HGT1 or HGT1 or HGT1 or HXT14 or ITR2 or KHT2 or KHT2 or KHT2 or KLMA_20402 or KLMA_20580 or RAG1 or RAG1 or STL1 or STL1 or ywtG.
- H+ [extracellular] + urate [extracellular] -> H+ [cytoplasm] + urate [cytoplasm]. symport: H+, urate [e]=>[c], encoded by uapC.
- D-fructose [extracellular] + urate [cytoplasm] -> D-fructose [cytoplasm] + urate [extracellular]. antiport: D-fructose vs urate [e]<=>[c], encoded by HGT1 or HGT1 or HGT1 or HGT1 or HXT14 or ITR2 or KHT2 or KHT2 or KHT2 or KLMA_20402 or KLMA_20580 or RAG1 or RAG1 or STL1 or STL1 or ywtG.
- D-fructose [cytoplasm] + H+ [cytoplasm] -> D-fructose [extracellular] + H+ [extracellular]. symport: D-fructose, H+ [e]<=>[c] (reversible), encoded by HGT1 or HGT1 or HGT1 or HGT1 or HXT14 or HXT15 or ITR2 or KHT2 or KHT2 or KHT2 or KLMA_20402 or KLMA_20580 or KLMA_70050 or LAC12 or LAC12 or LAC12 or LAC12 or PLT5 or RAG1 or RAG1 or SNF3 or STL1 or STL1 or ywtG or ywtG.
- D-fructose [extracellular] + H+ [extracellular] -> D-fructose [cytoplasm] + H+ [cytoplasm]. symport: D-fructose, H+ [e]<=>[c], encoded by HGT1 or HGT1 or HGT1 or HGT1 or HXT14 or HXT15 or ITR2 or KHT2 or KHT2 or KHT2 or KLMA_20402 or KLMA_20580 or KLMA_70050 or LAC12 or LAC12 or LAC12 or LAC12 or PLT5 or RAG1 or RAG1 or SNF3 or STL1 or STL1 or ywtG or ywtG.
- D-fructose [cytoplasm] + urate [extracellular] -> D-fructose [extracellular] + urate [cytoplasm]. antiport: D-fructose vs urate [e]<=>[c] (reversible), encoded by HGT1 or HGT1 or HGT1 or HGT1 or HXT14 or ITR2 or KHT2 or KHT2 or KHT2 or KLMA_20402 or KLMA_20580 or RAG1 or RAG1 or STL1 or STL1 or ywtG.
- beta-D-fructose [cytoplasm] + urate [extracellular] -> beta-D-fructose [extracellular] + urate [cytoplasm]. antiport: beta-D-fructose vs urate [e]<=>[c] (reversible), encoded by HGT1 or HGT1 or HGT1 or HGT1 or HXT14 or ITR2 or KHT2 or KHT2 or KHT2 or KLMA_20402 or KLMA_20580 or RAG1 or RAG1 or STL1 or STL1 or ywtG.
- beta-D-glucose [extracellular] + H+ [extracellular] -> beta-D-glucose [cytoplasm] + H+ [cytoplasm]. symport: beta-D-glucose, H+ [e]<=>[c], encoded by HGT1 or HGT1 or HGT1 or HGT1 or HXT14 or HXT15 or ITR2 or KHT2 or KHT2 or KHT2 or KLMA_20402 or KLMA_20580 or KLMA_70050 or LAC12 or LAC12 or LAC12 or LAC12 or PLT5 or RAG1 or RAG1 or SNF3 or STL1 or STL1 or ywtG or ywtG.
- beta-D-glucose [cytoplasm] + H+ [cytoplasm] -> beta-D-glucose [extracellular] + H+ [extracellular]. symport: beta-D-glucose, H+ [e]<=>[c] (reversible), encoded by HGT1 or HGT1 or HGT1 or HGT1 or HXT14 or HXT15 or ITR2 or KHT2 or KHT2 or KHT2 or KLMA_20402 or KLMA_20580 or KLMA_70050 or LAC12 or LAC12 or LAC12 or LAC12 or PLT5 or RAG1 or RAG1 or SNF3 or STL1 or STL1 or ywtG or ywtG.
- cellobiose [extracellular] + H+ [extracellular] -> cellobiose [cytoplasm] + H+ [cytoplasm]. symport: cellobiose, H+ [e]<=>[c], encoded by HGT1 or HGT1 or HGT1 or HGT1 or HXT14 or HXT15 or KHT2 or KHT2 or KHT2 or KLMA_20580 or PLT5 or RAG1 or RAG1 or SNF3 or ywtG.
- cellobiose [cytoplasm] + H+ [cytoplasm] -> cellobiose [extracellular] + H+ [extracellular]. symport: cellobiose, H+ [e]<=>[c] (reversible), encoded by HGT1 or HGT1 or HGT1 or HGT1 or HXT14 or HXT15 or KHT2 or KHT2 or KHT2 or KLMA_20580 or PLT5 or RAG1 or RAG1 or SNF3 or ywtG.
- D-arabinose [extracellular] + H+ [extracellular] -> D-arabinose [cytoplasm] + H+ [cytoplasm]. symport: D-arabinose, H+ [e]<=>[c], encoded by HGT1 or HGT1 or HGT1 or HGT1 or HXT14 or HXT15 or ITR2 or KHT2 or KHT2 or KHT2 or KLMA_20402 or KLMA_20580 or KLMA_70050 or LAC12 or LAC12 or LAC12 or LAC12 or PLT5 or RAG1 or RAG1 or SNF3 or STL1 or STL1 or ywtG or ywtG.